Cardiolipin Biosynthesis CL(a-15:0/18:0/18:2(9Z,11Z)/i-22:0) (SMP0239756)

Organism: Homo sapiens
Category: Metabolite Pathway / Metabolic

Description
Cardiolipin (CL) is an important component of the inner mitochondrial membrane where it constitutes about 20% of the total lipid composition. It is essential for the optimal function of numerous enzymes that are involved in mitochondrial energy metabolism (Wikipedia). Cardiolipin biosynthesis occurs mainly in the mitochondria, but there also exists an alternative synthesis route for CDP-diacylglycerol that takes place in the endoplasmic reticulum. This second route may supplement this pathway. All membrane-localized enzymes are coloured dark green in the image. First, dihydroxyacetone phosphate (or glycerone phosphate) from glycolysis is used by the cytosolic enzyme glycerol-3-phosphate dehydrogenase [NAD(+)] to synthesize sn-glycerol 3-phosphate. Second, the mitochondrial outer membrane enzyme glycerol-3-phosphate acyltransferase esterifies an acyl-group to the sn-1 position of sn-glycerol 3-phosphate to form 1-acyl-sn-glycerol 3-phosphate (lysophosphatidic acid or LPA). Third, the enzyme 1-acyl-sn-glycerol-3-phosphate acyltransferase converts LPA into phosphatidic acid (PA or 1,2-diacyl-sn-glycerol 3-phosphate) by esterifying an acyl-group to the sn-2 position of the glycerol backbone. PA is then transferred to the inner mitochondrial membrane to continue cardiolipin synthesis. Fourth, magnesium-dependent phosphatidate cytidylyltransferase catalyzes the conversion of PA into CDP-diacylglycerol. Fifth, CDP-diacylglycerol--glycerol-3-phosphate 3-phosphatidyltransferase synthesizes phosphatidylglycerophosphate (PGP). Sixth, phosphatidylglycerophosphatase and protein-tyrosine phosphatase dephosphorylates PGP to form phosphatidylglycerol (PG). Last, cardiolipin synthase catalyzes the synthesis of cardiolipin by transferring a phosphatidyl group from a second CDP-diacylglycerol to PG. It requires a divalent metal cation cofactor.

Reactions among these elements
1. Dihydroxyacetone phosphate + NADH => Glycerol 3-phosphate + NAD; catalysed by Glycerol-3-phosphate dehydrogenase [NAD(+)], cytoplasmic (GPD1)

Proteins
Glycerol-3-phosphate dehydrogenase [NAD(+)], cytoplasmic (GPD1, P21695); 1-Acyl-sn-glycerol-3-phosphate acyltransferase epsilon (AGPAT5, Q9NUQ2); Phosphatidate cytidylyltransferase 2 (CDS2, O95674); CDP-diacylglycerol--glycerol-3-phosphate 3-phosphatidyltransferase, mitochondrial (PGS1, Q32NB8); Phosphatidylglycerophosphatase and protein-tyrosine phosphatase 1 (PTPMT1, Q8WUK0); Cardiolipin synthase (CRLS1, Q9UJA2); Glycerol-3-phosphate acyltransferase

Genes in the diagram
GPAM

Metabolites
Anteisopentadecanoyl-CoA; CDP-DG(18:2(9Z,11Z)/i-22:0); Coenzyme A; Cytidine monophosphate; Cytidine triphosphate; Dihydroxyacetone phosphate; Glycerol 3-phosphate; Hydrogen Ion; NAD; NADH; PG(16:0/16:0); Phosphate; Pyrophosphate; Stearoyl-CoA; Water

References
PMID 16678169, PMID 21173190, PMID 22409430, PMID 18238778, PMID 16460752, PMID 24549054, PMID 7772607, PMID 14702039, PMID 17974005